A KEGG organism pathway
Organism: Cellulomonas sp. PSBB021 (Prokaryotes > Bacteria > Actinomycetota > Cellulomonas) (part 1 of 6)
Derived from the reference map by orthology, which does not show that the pathway is active here.

Reaction sequence 1:
(1) Acetyl-CoA + Oxaloacetate <=> Citrate. Citrate + CoA <=> Acetyl-CoA + H2O + Oxaloacetate (R00351, EC 2.3.3.1). Catalysed by citrate synthase: CBP52_00340.
(2) Citrate <=> Isocitrate. Citrate <=> cis-Aconitate + H2O (R01325, EC 4.2.1.3). Catalysed by aconitate hydratase: CBP52_05760. Then: Isocitrate <=> cis-Aconitate + H2O (R01900, EC 4.2.1.3). Catalysed by aconitate hydratase: CBP52_05760. Alternatively: Citrate <=> Isocitrate (R01324, EC 4.2.1.3). Catalysed by aconitate hydratase: CBP52_05760.
(3) Isocitrate <=> 2-Oxoglutarate. Isocitrate + NADP+ <=> Oxalosuccinate + NADPH + H+ (R01899, EC 1.1.1.42). Catalysed by isocitrate dehydrogenase: CBP52_08855. Then: Oxalosuccinate <=> 2-Oxoglutarate + CO2 (R00268, EC 1.1.1.42). Catalysed by isocitrate dehydrogenase: CBP52_08855. Alternatively: Isocitrate + NADP+ <=> 2-Oxoglutarate + CO2 + NADPH + H+ (R00267, EC 1.1.1.42). Catalysed by isocitrate dehydrogenase: CBP52_08855.
(4) 2-Oxoglutarate + Enzyme N6-(lipoyl)lysine => [Dihydrolipoyllysine-residue succinyltransferase] S-succinyldihydrolipoyllysine. 2-Oxoglutarate + Thiamin diphosphate <=> 3-Carboxy-1-hydroxypropyl-ThPP + CO2 (R00621, EC 1.2.4.2). Catalysed by multifunctional 2-oxoglutarate metabolism enzyme: CBP52_01545. Then: 3-Carboxy-1-hydroxypropyl-ThPP + Enzyme N6-(lipoyl)lysine <=> [Dihydrolipoyllysine-residue succinyltransferase] S-succinyldihydrolipoyllysine + Thiamin diphosphate (R03316, EC 1.2.4.2). Catalysed by multifunctional 2-oxoglutarate metabolism enzyme: CBP52_01545. Alternatively: 2-Oxoglutarate + Enzyme N6-(lipoyl)lysine <=> [Dihydrolipoyllysine-residue succinyltransferase] S-succinyldihydrolipoyllysine + CO2 (R01700, EC 1.2.4.2). Catalysed by multifunctional 2-oxoglutarate metabolism enzyme: CBP52_01545.
(5) [Dihydrolipoyllysine-residue succinyltransferase] S-succinyldihydrolipoyllysine => Succinyl-CoA + Enzyme N6-(dihydrolipoyl)lysine. Succinyl-CoA + Enzyme N6-(dihydrolipoyl)lysine <=> CoA + [Dihydrolipoyllysine-residue succinyltransferase] S-succinyldihydrolipoyllysine (R02570, EC 2.3.1.61). Catalysed by multifunctional 2-oxoglutarate metabolism enzyme: CBP52_01545.
(6) Enzyme N6-(dihydrolipoyl)lysine <=> Enzyme N6-(lipoyl)lysine. Enzyme N6-(dihydrolipoyl)lysine + NAD+ <=> Enzyme N6-(lipoyl)lysine + NADH + H+ (R07618, EC 1.8.1.4). Catalysed by dihydrolipoyl dehydrogenase: CBP52_06215.
(7) Succinyl-CoA <=> Succinate. ATP + Succinate + CoA <=> ADP + Orthophosphate + Succinyl-CoA (R00405, EC 6.2.1.5). Catalysed by succinyl-CoA synthetase alpha subunit: CBP52_08905; succinyl-CoA synthetase beta subunit: CBP52_08910.
(8) Succinate <=> Fumarate. Quinone + Succinate <=> Hydroquinone + Fumarate (R02164, EC 1.3.5.1). Catalysed by succinate dehydrogenase flavoprotein subunit: CBP52_00450, CBP52_11195; succinate dehydrogenase iron-sulfur subunit: CBP52_00445; succinate dehydrogenase cytochrome b subunit: CBP52_00460; succinate dehydrogenase membrane anchor subunit: CBP52_00455.
(9) Fumarate <=> (S)-Malate. (S)-Malate <=> Fumarate + H2O (R01082, EC 4.2.1.2). Catalysed by fumarate hydratase, class II: aspA (CBP52_00155).
(10) (S)-Malate <=> Oxaloacetate. (S)-Malate + NAD+ <=> Oxaloacetate + NADH + H+ (R00342, EC 1.1.1.37). Catalysed by malate dehydrogenase: CBP52_04065, CBP52_08835. Alternatively: (S)-Malate + Quinone <=> Oxaloacetate + Hydroquinone (R00361, EC 1.1.5.4). Catalysed by malate dehydrogenase (quinone): CBP52_04780.

Reaction sequence 2:
(1) beta-D-Glucose 6-phosphate <=> D-Glucono-1,5-lactone 6-phosphate. beta-D-Glucose 6-phosphate + NADP+ <=> D-Glucono-1,5-lactone 6-phosphate + NADPH + H+ (R02736, EC 1.1.1.363, 1.1.1.49). Catalysed by glucose-6-phosphate 1-dehydrogenase: CBP52_04925. Alternatively: beta-D-Glucose 6-phosphate + NAD+ <=> D-Glucono-1,5-lactone 6-phosphate + NADH + H+ (R10907, EC 1.1.1.363). Catalysed by glucose-6-phosphate 1-dehydrogenase: CBP52_04925.
(2) D-Glucono-1,5-lactone 6-phosphate <=> 6-Phospho-D-gluconate. D-Glucono-1,5-lactone 6-phosphate + H2O <=> 6-Phospho-D-gluconate (R02035, EC 3.1.1.31). Catalysed by 6-phosphogluconolactonase: CBP52_04935.
(3) 6-Phospho-D-gluconate <=> D-Ribulose 5-phosphate. 6-Phospho-D-gluconate + NADP+ <=> D-Ribulose 5-phosphate + CO2 + NADPH + H+ (R01528, EC 1.1.1.44). Catalysed by 6-phosphogluconate dehydrogenase: CBP52_05670, CBP52_13795. Alternatively: 6-Phospho-D-gluconate + NAD+ <=> D-Ribulose 5-phosphate + CO2 + NADH + H+ (R10221, EC 1.1.1.343). Catalysed by 6-phosphogluconate dehydrogenase: CBP52_05670, CBP52_13795.
(4) D-Ribulose 5-phosphate <=> D-Xylulose 5-phosphate (R01529, EC 5.1.3.1). Catalysed by ribulose-phosphate 3-epimerase: CBP52_04485.
(5) From the product of step 3: D-Ribulose 5-phosphate <=> D-Ribose 5-phosphate. D-Ribose 5-phosphate <=> D-Ribulose 5-phosphate (R01056, EC 5.3.1.6). Catalysed by ribose 5-phosphate isomerase B: CBP52_02345.
(6) D-Ribose 5-phosphate + D-Xylulose 5-phosphate <=> Sedoheptulose 7-phosphate + D-Glyceraldehyde 3-phosphate. Sedoheptulose 7-phosphate + D-Glyceraldehyde 3-phosphate <=> D-Ribose 5-phosphate + D-Xylulose 5-phosphate (R01641, EC 2.2.1.1). Catalysed by transketolase: CBP52_04915.
(7) Sedoheptulose 7-phosphate + D-Glyceraldehyde 3-phosphate <=> D-Erythrose 4-phosphate + D-Fructose 6-phosphate (R08575, EC 2.2.1.2). Catalysed by transaldolase: CBP52_04920.
(8) D-Erythrose 4-phosphate + D-Xylulose 5-phosphate <=> D-Fructose 6-phosphate + D-Glyceraldehyde 3-phosphate. D-Fructose 6-phosphate + D-Glyceraldehyde 3-phosphate <=> D-Erythrose 4-phosphate + D-Xylulose 5-phosphate (R01067, EC 2.2.1.1). Catalysed by transketolase: CBP52_04915.
(9) D-Fructose 6-phosphate <=> alpha-D-Glucose 6-phosphate. alpha-D-Glucose 6-phosphate <=> D-Fructose 6-phosphate (R13199, EC 5.3.1.9). Catalysed by glucose-6-phosphate isomerase: CBP52_02045.
(10) alpha-D-Glucose 6-phosphate <=> beta-D-Glucose 6-phosphate (R02739, EC 5.3.1.9). Catalysed by glucose-6-phosphate isomerase: CBP52_02045.

Reaction sequence 3:
(1) Pyruvate <=> (S)-2-Acetolactate. (S)-2-Acetolactate + CO2 <=> 2 Pyruvate (R00226, EC 2.2.1.6). Catalysed by acetolactate synthase I/II/III large subunit: CBP52_01305; acetolactate synthase I/III small subunit: CBP52_01310.
(2) (S)-2-Acetolactate <=> 3-Hydroxy-3-methyl-2-oxobutanoic acid (R05071, EC 1.1.1.86). Catalysed by ketol-acid reductoisomerase: CBP52_01315.
(3) 3-Hydroxy-3-methyl-2-oxobutanoic acid => (R)-2,3-Dihydroxy-3-methylbutanoate. (R)-2,3-Dihydroxy-3-methylbutanoate + NADP+ <=> 3-Hydroxy-3-methyl-2-oxobutanoic acid + NADPH + H+ (R04440, EC 1.1.1.86). Catalysed by ketol-acid reductoisomerase: CBP52_01315.
* Alternative to steps 2-3: (S)-2-Acetolactate => (R)-2,3-Dihydroxy-3-methylbutanoate. (R)-2,3-Dihydroxy-3-methylbutanoate + NADP+ <=> (S)-2-Acetolactate + NADPH + H+ (R04439, EC 1.1.1.86). Catalysed by ketol-acid reductoisomerase: CBP52_01315.
(4) (R)-2,3-Dihydroxy-3-methylbutanoate <=> 3-Methyl-2-oxobutanoic acid. (R)-2,3-Dihydroxy-3-methylbutanoate <=> 3-Methyl-2-oxobutanoic acid + H2O (R04441, EC 4.2.1.9). Catalysed by dihydroxy-acid dehydratase: CBP52_01250, CBP52_01270.
(5) 3-Methyl-2-oxobutanoic acid <=> L-Valine. L-Valine + 2-Oxoglutarate <=> 3-Methyl-2-oxobutanoic acid + L-Glutamate (R01214, EC 2.6.1.42). Catalysed by branched-chain amino acid aminotransferase: CBP52_05340.
(6) New starting compound: 2-Oxobutanoate <=> (S)-2-Aceto-2-hydroxybutanoate. Pyruvate + 2-Oxobutanoate <=> (S)-2-Aceto-2-hydroxybutanoate + CO2 (R08648, EC 2.2.1.6). Catalysed by acetolactate synthase I/II/III large subunit: CBP52_01305; acetolactate synthase I/III small subunit: CBP52_01310.
(7) (S)-2-Aceto-2-hydroxybutanoate <=> (R)-3-Hydroxy-3-methyl-2-oxopentanoate (R05069, EC 1.1.1.86). Catalysed by ketol-acid reductoisomerase: CBP52_01315.
(8) (R)-3-Hydroxy-3-methyl-2-oxopentanoate => (R)-2,3-Dihydroxy-3-methylpentanoate. (R)-2,3-Dihydroxy-3-methylpentanoate + NADP+ <=> (R)-3-Hydroxy-3-methyl-2-oxopentanoate + NADPH + H+ (R05068, EC 1.1.1.86). Catalysed by ketol-acid reductoisomerase: CBP52_01315.
(9) (R)-2,3-Dihydroxy-3-methylpentanoate <=> (S)-3-Methyl-2-oxopentanoic acid. (R)-2,3-Dihydroxy-3-methylpentanoate <=> (S)-3-Methyl-2-oxopentanoic acid + H2O (R05070, EC 4.2.1.9). Catalysed by dihydroxy-acid dehydratase: CBP52_01250, CBP52_01270.
(10) (S)-3-Methyl-2-oxopentanoic acid <=> L-Isoleucine. L-Isoleucine + 2-Oxoglutarate <=> (S)-3-Methyl-2-oxopentanoic acid + L-Glutamate (R02199, EC 2.6.1.42). Catalysed by branched-chain amino acid aminotransferase: CBP52_05340.

Reaction sequence 4:
(1) alpha-D-Glucose <=> alpha-D-Glucose 6-phosphate. ATP + alpha-D-Glucose <=> ADP + alpha-D-Glucose 6-phosphate (R01786, EC 2.7.1.2). Catalysed by glucokinase: CBP52_02075, CBP52_05955. Alternatively: Polyphosphate + alpha-D-Glucose <=> Polyphosphate + alpha-D-Glucose 6-phosphate (R02189, EC 2.7.1.63). Catalysed by polyphosphate glucokinase: CBP52_06395, CBP52_09345.
(2) alpha-D-Glucose 6-phosphate <=> D-Fructose 6-phosphate. Reaction R13199 (CBP52_02045), as in step 9 of reaction sequence 2.
(3) D-Fructose 6-phosphate <=> D-Fructose 1,6-bisphosphate. ATP + D-Fructose 6-phosphate <=> ADP + D-Fructose 1,6-bisphosphate (R00756, EC 2.7.1.11). Catalysed by ATP-dependent phosphofructokinase / diphosphate-dependent phosphofructokinase: CBP52_05060.
(4) D-Fructose 1,6-bisphosphate <=> Glycerone phosphate + D-Glyceraldehyde 3-phosphate (R01068, EC 4.1.2.13). Catalysed by fructose-bisphosphate aldolase, class II: CBP52_10940.
(5) Glycerone phosphate <=> D-Glyceraldehyde 3-phosphate. D-Glyceraldehyde 3-phosphate <=> Glycerone phosphate (R01015, EC 5.3.1.1). Catalysed by triosephosphate isomerase (TIM): CBP52_04955.
(6) D-Glyceraldehyde 3-phosphate <=> 3-Phospho-D-glyceroyl phosphate. D-Glyceraldehyde 3-phosphate + Orthophosphate + NAD+ <=> 3-Phospho-D-glyceroyl phosphate + NADH + H+ (R01061, EC 1.2.1.12). Catalysed by glyceraldehyde 3-phosphate dehydrogenase (phosphorylating): CBP52_04965.
(7) 3-Phospho-D-glyceroyl phosphate <=> 3-Phospho-D-glycerate. ATP + 3-Phospho-D-glycerate <=> ADP + 3-Phospho-D-glyceroyl phosphate (R01512, EC 2.7.2.3). Catalysed by phosphoglycerate kinase: CBP52_04960.
(8) 3-Phospho-D-glycerate <=> 2-Phospho-D-glycerate. 2-Phospho-D-glycerate <=> 3-Phospho-D-glycerate (R01518, EC 5.4.2.11). Catalysed by 2,3-bisphosphoglycerate-dependent phosphoglycerate mutase: CBP52_15960; 2,3-bisphosphoglycerate-dependent phosphoglycerate mutase: CBP52_15385.
(9) 2-Phospho-D-glycerate <=> Phosphoenolpyruvate. 2-Phospho-D-glycerate <=> Phosphoenolpyruvate + H2O (R00658, EC 4.2.1.11). Catalysed by enolase 1/2/3: CBP52_17300.
(10) Phosphoenolpyruvate <=> Pyruvate. ATP + Pyruvate <=> ADP + Phosphoenolpyruvate (R00200, EC 2.7.1.40). Catalysed by pyruvate kinase: CBP52_04275.

Reaction sequence 5:
(1) 5-Phospho-alpha-D-ribose 1-diphosphate <=> 1-(5-Phospho-D-ribosyl)-ATP. 1-(5-Phospho-D-ribosyl)-ATP + Diphosphate <=> ATP + 5-Phospho-alpha-D-ribose 1-diphosphate (R01071, EC 2.4.2.17). Catalysed by ATP phosphoribosyltransferase: CBP52_04520.
(2) 1-(5-Phospho-D-ribosyl)-ATP <=> Phosphoribosyl-AMP. 1-(5-Phospho-D-ribosyl)-ATP + H2O <=> Phosphoribosyl-AMP + Diphosphate (R04035, EC 3.6.1.31). Catalysed by phosphoribosyl-ATP pyrophosphohydrolase: CBP52_04515.
(3) Phosphoribosyl-AMP <=> 5-(5-Phospho-D-ribosylaminoformimino)-1-(5-phosphoribosyl)-imidazole-4-carboxamide. Phosphoribosyl-AMP + H2O <=> 5-(5-Phospho-D-ribosylaminoformimino)-1-(5-phosphoribosyl)-imidazole-4-carboxamide (R04037, EC 3.5.4.19). Catalysed by phosphoribosyl-AMP cyclohydrolase: CBP52_04210.
(4) 5-(5-Phospho-D-ribosylaminoformimino)-1-(5-phosphoribosyl)-imidazole-4-carboxamide <=> N-(5'-Phospho-D-1'-ribulosylformimino)-5-amino-1-(5''-phospho-D-ribosyl)-4-imidazolecarboxamide (R04640, EC 5.3.1.16). Catalysed by phosphoribosyl isomerase A: CBP52_03455.
(5) N-(5'-Phospho-D-1'-ribulosylformimino)-5-amino-1-(5''-phospho-D-ribosyl)-4-imidazolecarboxamide <=> D-erythro-1-(Imidazol-4-yl)glycerol 3-phosphate. N-(5'-Phospho-D-1'-ribulosylformimino)-5-amino-1-(5''-phospho-D-ribosyl)-4-imidazolecarboxamide + L-Glutamine <=> D-erythro-1-(Imidazol-4-yl)glycerol 3-phosphate + 1-(5'-Phosphoribosyl)-5-amino-4-imidazolecarboxamide + L-Glutamate (R04558, EC 4.3.2.10). Catalysed by imidazole glycerol-phosphate synthase subunit HisF: CBP52_04190; imidazole glycerol-phosphate synthase subunit HisH: CBP52_03450.
(6) D-erythro-1-(Imidazol-4-yl)glycerol 3-phosphate <=> 3-(Imidazol-4-yl)-2-oxopropyl phosphate. D-erythro-1-(Imidazol-4-yl)glycerol 3-phosphate <=> 3-(Imidazol-4-yl)-2-oxopropyl phosphate + H2O (R03457, EC 4.2.1.19). Catalysed by imidazoleglycerol-phosphate dehydratase: CBP52_03435.
(7) 3-(Imidazol-4-yl)-2-oxopropyl phosphate <=> L-Histidinol phosphate. L-Histidinol phosphate + 2-Oxoglutarate <=> 3-(Imidazol-4-yl)-2-oxopropyl phosphate + L-Glutamate (R03243, EC 2.6.1.9). Catalysed by histidinol-phosphate aminotransferase: CBP52_03430, CBP52_13320.
(8) L-Histidinol phosphate <=> L-Histidinol. L-Histidinol phosphate + H2O <=> L-Histidinol + Orthophosphate (R03013, EC 3.1.3.15). Catalysed by histidinol-phosphatase: CBP52_01485.
(9) L-Histidinol <=> L-Histidinal. L-Histidinol + NAD+ <=> L-Histidinal + NADH + H+ (R03012, EC 1.1.1.23). Catalysed by histidinol dehydrogenase: CBP52_03425.
(10) L-Histidinal <=> L-Histidine. L-Histidinal + H2O + NAD+ <=> L-Histidine + NADH + H+ (R01163, EC 1.1.1.23). Catalysed by histidinol dehydrogenase: CBP52_03425.

Reaction sequence 6:
(1) L-Aspartate <=> 4-Phospho-L-aspartate. ATP + L-Aspartate <=> ADP + 4-Phospho-L-aspartate (R00480, EC 2.7.2.4). Catalysed by aspartate kinase: CBP52_11510.
(2) 4-Phospho-L-aspartate <=> L-Aspartate 4-semialdehyde. L-Aspartate 4-semialdehyde + Orthophosphate + NADP+ <=> 4-Phospho-L-aspartate + NADPH + H+ (R02291, EC 1.2.1.11). Catalysed by aspartate-semialdehyde dehydrogenase: CBP52_11505.
(3) L-Aspartate 4-semialdehyde <=> (2S,4S)-4-Hydroxy-2,3,4,5-tetrahydrodipicolinate. L-Aspartate 4-semialdehyde + Pyruvate <=> (2S,4S)-4-Hydroxy-2,3,4,5-tetrahydrodipicolinate + H2O (R10147, EC 4.3.3.7). Catalysed by 4-hydroxy-tetrahydrodipicolinate synthase: CBP52_03010.
(4) (2S,4S)-4-Hydroxy-2,3,4,5-tetrahydrodipicolinate <=> 2,3,4,5-Tetrahydrodipicolinate. 2,3,4,5-Tetrahydrodipicolinate + NAD+ + H2O <=> (2S,4S)-4-Hydroxy-2,3,4,5-tetrahydrodipicolinate + NADH + H+ (R04198, EC 1.17.1.8). Catalysed by 4-hydroxy-tetrahydrodipicolinate reductase: CBP52_02970. Alternatively: 2,3,4,5-Tetrahydrodipicolinate + NADP+ + H2O <=> (2S,4S)-4-Hydroxy-2,3,4,5-tetrahydrodipicolinate + NADPH + H+ (R04199, EC 1.17.1.8). Catalysed by 4-hydroxy-tetrahydrodipicolinate reductase: CBP52_02970.
(5) 2,3,4,5-Tetrahydrodipicolinate <=> N-Succinyl-2-L-amino-6-oxoheptanedioate. Succinyl-CoA + 2,3,4,5-Tetrahydrodipicolinate + H2O <=> CoA + N-Succinyl-2-L-amino-6-oxoheptanedioate (R04365, EC 2.3.1.117). Catalysed by 2,3,4,5-tetrahydropyridine-2,6-dicarboxylate N-succinyltransferase: CBP52_00355.
(6) N-Succinyl-2-L-amino-6-oxoheptanedioate <=> N-Succinyl-LL-2,6-diaminoheptanedioate. N-Succinyl-LL-2,6-diaminoheptanedioate + 2-Oxoglutarate <=> N-Succinyl-2-L-amino-6-oxoheptanedioate + L-Glutamate (R04475, EC 2.6.1.17). Catalysed by acetylornithine/N-succinyldiaminopimelate aminotransferase: argD (CBP52_03585); N-succinyldiaminopimelate aminotransferase: CBP52_00640.
(7) N-Succinyl-LL-2,6-diaminoheptanedioate <=> LL-2,6-Diaminoheptanedioate. N-Succinyl-LL-2,6-diaminoheptanedioate + H2O <=> Succinate + LL-2,6-Diaminoheptanedioate (R02734, EC 3.5.1.18). Catalysed by succinyl-diaminopimelate desuccinylase: CBP52_00365.
(8) LL-2,6-Diaminoheptanedioate <=> meso-2,6-Diaminoheptanedioate (R02735, EC 5.1.1.7). Catalysed by diaminopimelate epimerase: CBP52_03150.
(9) meso-2,6-Diaminoheptanedioate <=> L-Lysine. meso-2,6-Diaminoheptanedioate <=> L-Lysine + CO2 (R00451, EC 4.1.1.20). Catalysed by diaminopimelate decarboxylase: CBP52_00775.

Reaction sequence 7:
(1) D-Glyceraldehyde 3-phosphate + Pyruvate <=> 1-Deoxy-D-xylulose 5-phosphate. Pyruvate + D-Glyceraldehyde 3-phosphate <=> 1-Deoxy-D-xylulose 5-phosphate + CO2 (R05636, EC 2.2.1.7). Catalysed by 1-deoxy-D-xylulose-5-phosphate synthase: CBP52_05720.
(2) 1-Deoxy-D-xylulose 5-phosphate <=> 2-C-Methyl-D-erythritol 4-phosphate. 2-C-Methyl-D-erythritol 4-phosphate + NADP+ <=> 1-Deoxy-D-xylulose 5-phosphate + NADPH + H+ (R05688, EC 1.1.1.267). Catalysed by 1-deoxy-D-xylulose-5-phosphate reductoisomerase: CBP52_02855.
(3) 2-C-Methyl-D-erythritol 4-phosphate <=> 4-(Cytidine 5'-diphospho)-2-C-methyl-D-erythritol. 2-C-Methyl-D-erythritol 4-phosphate + CTP <=> 4-(Cytidine 5'-diphospho)-2-C-methyl-D-erythritol + Diphosphate (R05633, EC 2.7.7.60). Catalysed by 2-C-methyl-D-erythritol 4-phosphate cytidylyltransferase: CBP52_16020.
(4) 4-(Cytidine 5'-diphospho)-2-C-methyl-D-erythritol <=> 2-Phospho-4-(cytidine 5'-diphospho)-2-C-methyl-D-erythritol. 4-(Cytidine 5'-diphospho)-2-C-methyl-D-erythritol + ATP <=> 2-Phospho-4-(cytidine 5'-diphospho)-2-C-methyl-D-erythritol + ADP (R05634, EC 2.7.1.148). Catalysed by 4-diphosphocytidyl-2-C-methyl-D-erythritol kinase: CBP52_17040.
(5) 2-Phospho-4-(cytidine 5'-diphospho)-2-C-methyl-D-erythritol <=> 2-C-Methyl-D-erythritol 2,4-cyclodiphosphate. 2-Phospho-4-(cytidine 5'-diphospho)-2-C-methyl-D-erythritol <=> 2-C-Methyl-D-erythritol 2,4-cyclodiphosphate + CMP (R05637, EC 4.6.1.12). Catalysed by 2-C-methyl-D-erythritol 2,4-cyclodiphosphate synthase: CBP52_16025.
(6) 2-C-Methyl-D-erythritol 2,4-cyclodiphosphate <=> 1-Hydroxy-2-methyl-2-butenyl 4-diphosphate. 2-C-Methyl-D-erythritol 2,4-cyclodiphosphate + 2 Reduced ferredoxin <=> 1-Hydroxy-2-methyl-2-butenyl 4-diphosphate + H2O + 2 Oxidized ferredoxin (R08689, EC 1.17.7.1). Catalysed by (E)-4-hydroxy-3-methylbut-2-enyl-diphosphate synthase: CBP52_02870. Alternatively: 1-Hydroxy-2-methyl-2-butenyl 4-diphosphate + H2O + Oxidized flavodoxin <=> 2-C-Methyl-D-erythritol 2,4-cyclodiphosphate + Reduced flavodoxin (R10859, EC 1.17.7.3). Catalysed by (E)-4-hydroxy-3-methylbut-2-enyl-diphosphate synthase: CBP52_02870.
(7) 1-Hydroxy-2-methyl-2-butenyl 4-diphosphate <=> Isopentenyl diphosphate. 1-Hydroxy-2-methyl-2-butenyl 4-diphosphate + 2 Reduced ferredoxin + 2 H+ <=> Isopentenyl diphosphate + 2 Oxidized ferredoxin + H2O (R05884, EC 1.17.7.4). Catalysed by 4-hydroxy-3-methylbut-2-en-1-yl diphosphate reductase: CBP52_00210.
(8) Isopentenyl diphosphate <=> Dimethylallyl diphosphate (R01123, EC 5.3.3.2). Catalysed by isopentenyl-diphosphate Delta-isomerase: CBP52_11735.

Reaction sequence 8:
(1) ADP <=> dADP. dADP + Thioredoxin disulfide + H2O <=> Thioredoxin + ADP (R02017, EC 1.17.4.1). Catalysed by ribonucleoside-diphosphate reductase alpha chain: CBP52_12055; ribonucleoside-diphosphate reductase beta chain: CBP52_12045.
(2) dADP <=> dATP. ATP + dADP <=> ADP + dATP (R01137, EC 2.7.4.6). Catalysed by nucleoside-diphosphate kinase: CBP52_02695.
(3) New starting compound: GDP <=> dGDP. dGDP + Thioredoxin disulfide + H2O <=> GDP + Thioredoxin (R02019, EC 1.17.4.1). Catalysed by ribonucleoside-diphosphate reductase alpha chain: CBP52_12055; ribonucleoside-diphosphate reductase beta chain: CBP52_12045.
(4) dGDP <=> dGTP. ATP + dGDP <=> ADP + dGTP (R01857, EC 2.7.4.6). Catalysed by nucleoside-diphosphate kinase: CBP52_02695.
(5) New starting compound: CDP <=> dCDP. dCDP + Thioredoxin disulfide + H2O <=> Thioredoxin + CDP (R02024, EC 1.17.4.1). Catalysed by ribonucleoside-diphosphate reductase alpha chain: CBP52_12055; ribonucleoside-diphosphate reductase beta chain: CBP52_12045.
(6) dCDP <=> dCTP. ATP + dCDP <=> ADP + dCTP (R02326, EC 2.7.4.6). Catalysed by nucleoside-diphosphate kinase: CBP52_02695.
(7) New starting compound: UDP <=> dUDP. dUDP + Thioredoxin disulfide + H2O <=> Thioredoxin + UDP (R02018, EC 1.17.4.1). Catalysed by ribonucleoside-diphosphate reductase alpha chain: CBP52_12055; ribonucleoside-diphosphate reductase beta chain: CBP52_12045.
(8) dUDP <=> dUTP. ATP + dUDP <=> ADP + dUTP (R02331, EC 2.7.4.6). Catalysed by nucleoside-diphosphate kinase: CBP52_02695.

Reaction sequence 9:
(1) Acetyl-CoA + Oxaloacetate <=> Citrate. Reaction R00351 (CBP52_00340), as in step 1 of reaction sequence 1.
(2) Citrate <=> cis-Aconitate. Reaction R01325 (CBP52_05760), as in step 2 of reaction sequence 1.
(3) cis-Aconitate <=> Isocitrate. Reaction R01900 (CBP52_05760), as in step 2 of reaction sequence 1.
(4) Isocitrate <=> Glyoxylate. Isocitrate <=> Succinate + Glyoxylate (R00479, EC 4.1.3.1). Catalysed by isocitrate/methylisocitrate lyase: CBP52_17255.
(5) Acetyl-CoA + Glyoxylate <=> (S)-Malate. (S)-Malate + CoA <=> Acetyl-CoA + H2O + Glyoxylate (R00472, EC 2.3.3.9). Catalysed by malate synthase: CBP52_17250.
(6) (S)-Malate <=> Oxaloacetate. Reaction R00342 (CBP52_04065, CBP52_08835), as in step 10 of reaction sequence 1.

Reaction sequence 10:
(1) L-Aspartate <=> 4-Phospho-L-aspartate. Reaction R00480 (CBP52_11510), as in step 1 of reaction sequence 6.
(2) 4-Phospho-L-aspartate <=> L-Aspartate 4-semialdehyde. Reaction R02291 (CBP52_11505), as in step 2 of reaction sequence 6.
(3) L-Aspartate 4-semialdehyde <=> L-Homoserine. L-Homoserine + NAD+ <=> L-Aspartate 4-semialdehyde + NADH + H+ (R01773, EC 1.1.1.3). Catalysed by homoserine dehydrogenase: CBP52_00780. Alternatively: L-Homoserine + NADP+ <=> L-Aspartate 4-semialdehyde + NADPH + H+ (R01775, EC 1.1.1.3). Catalysed by homoserine dehydrogenase: CBP52_00780.
(4) L-Homoserine <=> O-Phospho-L-homoserine. ATP + L-Homoserine <=> ADP + O-Phospho-L-homoserine (R01771, EC 2.7.1.39). Catalysed by homoserine kinase: CBP52_00790.
(5) O-Phospho-L-homoserine <=> L-Threonine. O-Phospho-L-homoserine + H2O <=> L-Threonine + Orthophosphate (R01466, EC 4.2.3.1). Catalysed by threonine synthase: CBP52_00785.

Reaction sequence 11:
(1) UDP <=> dUDP. Reaction R02018 (CBP52_12055, CBP52_12045), as in step 7 of reaction sequence 8.
(2) dUDP <=> dUTP. Reaction R02331 (CBP52_02695), as in step 8 of reaction sequence 8.
(3) dUTP <=> dUMP. dUTP + H2O <=> dUMP + Diphosphate (R02100, EC 3.6.1.23). Catalysed by dUTP diphosphatase: CBP52_05820.
(4) dUMP <=> dTMP. dUMP + 5,10-Methylenetetrahydrofolate <=> Dihydrofolate + dTMP (R02101, EC 2.1.1.45). Catalysed by thymidylate synthase: CBP52_03000.
(5) dTMP <=> dTDP. ATP + dTMP <=> ADP + dTDP (R02094, EC 2.7.4.9). Catalysed by dTMP kinase: CBP52_15530.
(6) dTDP <=> dTTP. ATP + dTDP <=> ADP + dTTP (R02093, EC 2.7.4.6). Catalysed by nucleoside-diphosphate kinase: CBP52_02695.

Reaction sequence 12:
(1) Ammonia <=> L-Glutamine. ATP + L-Glutamate + Ammonia <=> ADP + Orthophosphate + L-Glutamine (R00253, EC 6.3.1.2). Catalysed by glutamine synthetase: CBP52_06270, CBP52_06375.
(2) L-Glutamine <=> Carbamoyl phosphate. 2 ATP + L-Glutamine + HCO3- + H2O <=> 2 ADP + Orthophosphate + L-Glutamate + Carbamoyl phosphate (R00575, EC 6.3.5.5). Catalysed by carbamoyl-phosphate synthase large subunit: carB (CBP52_04435), CBP52_10415; carbamoyl-phosphate synthase small subunit: CBP52_04430.
(3) Carbamoyl phosphate <=> L-Citrulline. Carbamoyl phosphate + L-Ornithine <=> Orthophosphate + L-Citrulline (R01398, EC 2.1.3.3). Catalysed by ornithine carbamoyltransferase: CBP52_03590.
(4) L-Citrulline <=> N-(L-Arginino)succinate. ATP + L-Citrulline + L-Aspartate <=> AMP + Diphosphate + N-(L-Arginino)succinate (R01954, EC 6.3.4.5). Catalysed by argininosuccinate synthase: CBP52_03600.
(5) N-(L-Arginino)succinate <=> L-Arginine. N-(L-Arginino)succinate <=> Fumarate + L-Arginine (R01086, EC 4.3.2.1). Catalysed by argininosuccinate lyase: CBP52_03605.
(6) L-Arginine <=> CO2 + Ammonia. L-Arginine + 2 H2O <=> L-Ornithine + CO2 + 2 Ammonia (R13308, EC 3.5.3.27). Catalysed by arginine dihydrolase: CBP52_16610.

Reaction sequence 13:
(1) L-Glutamate <=> N-Acetyl-L-glutamate. Acetyl-CoA + L-Glutamate <=> CoA + N-Acetyl-L-glutamate (R00259, EC 2.3.1.1). Catalysed by amino-acid N-acetyltransferase: CBP52_15455; glutamate N-acetyltransferase / amino-acid N-acetyltransferase: CBP52_03575; N-acetylglutamate synthase: CBP52_01170.
(2) N-Acetyl-L-glutamate <=> N-Acetyl-L-glutamate 5-phosphate. ATP + N-Acetyl-L-glutamate <=> ADP + N-Acetyl-L-glutamate 5-phosphate (R02649, EC 2.7.2.8). Catalysed by acetylglutamate kinase: CBP52_03580.
(3) N-Acetyl-L-glutamate 5-phosphate <=> N-Acetyl-L-glutamate 5-semialdehyde. N-Acetyl-L-glutamate 5-semialdehyde + Orthophosphate + NADP+ <=> N-Acetyl-L-glutamate 5-phosphate + NADPH + H+ (R03443, EC 1.2.1.38). Catalysed by N-acetyl-gamma-glutamyl-phosphate reductase: CBP52_03570.
(4) N-Acetyl-L-glutamate 5-semialdehyde <=> N-Acetylornithine. N-Acetylornithine + 2-Oxoglutarate <=> N-Acetyl-L-glutamate 5-semialdehyde + L-Glutamate (R02283, EC 2.6.1.11). Catalysed by acetylornithine/N-succinyldiaminopimelate aminotransferase: argD.
(5) N-Acetylornithine <=> L-Ornithine. N-Acetylornithine + L-Glutamate <=> L-Ornithine + N-Acetyl-L-glutamate (R02282, EC 2.3.1.35). Catalysed by glutamate N-acetyltransferase / amino-acid N-acetyltransferase: CBP52_03575.

Reaction sequence 14:
(1) IMP <=> Xanthosine 5'-phosphate. IMP + NAD+ + H2O <=> Xanthosine 5'-phosphate + NADH + H+ (R01130, EC 1.1.1.205). Catalysed by IMP dehydrogenase: CBP52_09070, CBP52_09085.
(2) Xanthosine 5'-phosphate <=> GMP. ATP + Xanthosine 5'-phosphate + Ammonia <=> AMP + Diphosphate + GMP (R01230, EC 6.3.5.2). Catalysed by GMP synthase (glutamine-hydrolysing): CBP52_01390, CBP52_05740, CBP52_09000, CBP52_16370. Alternatively: ATP + Xanthosine 5'-phosphate + L-Glutamine + H2O <=> AMP + Diphosphate + GMP + L-Glutamate (R01231, EC 6.3.5.2). Catalysed by GMP synthase (glutamine-hydrolysing): CBP52_01390, CBP52_05740, CBP52_09000, CBP52_16370.
(3) GMP <=> GDP. ATP + GMP <=> ADP + GDP (R00332, EC 2.7.4.8). Catalysed by guanylate kinase: CBP52_04450.
(4) GDP <=> GTP. ATP + GDP <=> ADP + GTP (R00330, EC 2.7.4.6). Catalysed by nucleoside-diphosphate kinase: CBP52_02695.

Reaction sequence 15:
(1) UMP <=> UDP. ATP + UMP <=> ADP + UDP (R00158, EC 2.7.4.22). Catalysed by uridylate kinase: CBP52_02830.
(2) UDP <=> UTP. ATP + UDP <=> ADP + UTP (R00156, EC 2.7.4.6). Catalysed by nucleoside-diphosphate kinase: CBP52_02695.
(3) UTP <=> CTP. ATP + UTP + Ammonia <=> ADP + Orthophosphate + CTP (R00571, EC 6.3.4.2). Catalysed by CTP synthase: CBP52_03695. Alternatively: ATP + UTP + L-Glutamine + H2O <=> ADP + Orthophosphate + CTP + L-Glutamate (R00573, EC 6.3.4.2). Catalysed by CTP synthase: CBP52_03695.
(4) CTP <=> CDP. ATP + CDP <=> ADP + CTP (R00570, EC 2.7.4.6). Catalysed by nucleoside-diphosphate kinase: CBP52_02695.

Reaction sequence 16:
(1) D-Glucuronate <=> D-Fructuronate (R01482, EC 5.3.1.12). Catalysed by glucuronate isomerase: CBP52_08530, CBP52_11130.
(2) D-Fructuronate <=> D-Mannonate. D-Mannonate + NAD+ <=> D-Fructuronate + NADH + H+ (R02454, EC 1.1.1.57). Catalysed by fructuronate reductase: CBP52_11140.
(3) D-Mannonate <=> 2-Dehydro-3-deoxy-D-gluconate. D-Mannonate <=> 2-Dehydro-3-deoxy-D-gluconate + H2O (R05606, EC 4.2.1.8). Catalysed by mannonate dehydratase: CBP52_08500.
(4) 2-Dehydro-3-deoxy-D-gluconate <=> 2-Dehydro-3-deoxy-6-phospho-D-gluconate. ATP + 2-Dehydro-3-deoxy-D-gluconate <=> ADP + 2-Dehydro-3-deoxy-6-phospho-D-gluconate (R01541, EC 2.7.1.45). Catalysed by 2-dehydro-3-deoxygluconokinase: CBP52_11235.
(5) 2-Dehydro-3-deoxy-6-phospho-D-gluconate <=> Pyruvate + D-Glyceraldehyde 3-phosphate. 2-Dehydro-3-deoxy-6-phospho-D-gluconate <=> D-Glyceraldehyde 3-phosphate + Pyruvate (R05605, EC 4.1.2.14). Catalysed by 2-dehydro-3-deoxyphosphogluconate aldolase / (4S)-4-hydroxy-2-oxoglutarate aldolase: CBP52_11240.

Reaction sequence 17:
(1) L-Aspartate <=> Iminoaspartate. L-Aspartate + Oxygen <=> Iminoaspartate + Hydrogen peroxide (R00481, EC 1.4.3.16). Catalysed by L-aspartate oxidase: CBP52_15900.
(2) Iminoaspartate <=> Quinolinate. Quinolinate + 2 H2O + Orthophosphate <=> Iminoaspartate + Glycerone phosphate (R04292, EC 2.5.1.72). Catalysed by quinolinate synthase: CBP52_06050.
(3) Quinolinate <=> Nicotinate D-ribonucleotide. Nicotinate D-ribonucleotide + Diphosphate + CO2 <=> Quinolinate + 5-Phospho-alpha-D-ribose 1-diphosphate (R03348, EC 2.4.2.19). Catalysed by nicotinate-nucleotide pyrophosphorylase (carboxylating): CBP52_15905.
(4) Nicotinate D-ribonucleotide <=> Deamino-NAD+. ATP + Nicotinate D-ribonucleotide <=> Diphosphate + Deamino-NAD+ (R03005, EC 2.7.7.18). Catalysed by nicotinate-nucleotide adenylyltransferase: CBP52_07400.
(5) Deamino-NAD+ <=> NAD+. ATP + Deamino-NAD+ + L-Glutamine + H2O <=> AMP + Diphosphate + NAD+ + L-Glutamate (R00257, EC 6.3.5.1). Catalysed by NAD+ synthase (glutamine-hydrolysing): CBP52_06380.

Reaction sequence 18:
(1) Pantothenate <=> D-4'-Phosphopantothenate. ATP + Pantothenate <=> ADP + D-4'-Phosphopantothenate (R03018, EC 2.7.1.33). Catalysed by type I pantothenate kinase: CBP52_09225.
(2) D-4'-Phosphopantothenate <=> (R)-4'-Phosphopantothenoyl-L-cysteine. CTP + D-4'-Phosphopantothenate + L-Cysteine <=> CMP + Diphosphate + (R)-4'-Phosphopantothenoyl-L-cysteine (R04231, EC 6.3.2.5). Catalysed by phosphopantothenoylcysteine decarboxylase / phosphopantothenate---cysteine ligase: CBP52_04460.
(3) (R)-4'-Phosphopantothenoyl-L-cysteine <=> Pantetheine 4'-phosphate. (R)-4'-Phosphopantothenoyl-L-cysteine <=> Pantetheine 4'-phosphate + CO2 (R03269, EC 4.1.1.36). Catalysed by phosphopantothenoylcysteine decarboxylase / phosphopantothenate---cysteine ligase: CBP52_04460.
(4) Pantetheine 4'-phosphate <=> Dephospho-CoA. ATP + Pantetheine 4'-phosphate <=> Diphosphate + Dephospho-CoA (R03035, EC 2.7.7.3). Catalysed by pantetheine-phosphate adenylyltransferase: CBP52_07665.
(5) Dephospho-CoA <=> CoA. ATP + Dephospho-CoA <=> ADP + CoA (R00130, EC 2.7.1.24). Catalysed by dephospho-CoA kinase: CBP52_05050.

This pathway is Metabolic pathways - Cellulomonas sp. PSBB021.
KEGG pathway cez01100
Class: Pathway map
